Aromatic Compounds Degradation, Nicotinic acid pathway in an organism or community that the file does not name
Subsystem of bin_50_metaspades (gzampieri/coco_paper), a genome-scale metabolic model of an organism or community that the file does not name. It holds 6 reactions and 1 gene.
The model file names no subsystems; reactions are grouped by the subsystem or pathway that their identifiers have in BiGG, VMH, KEGG or MetaCyc, so a group may be only a fragment of its pathway.

- Nicotinate + 0.5 O2 → 6-Hydroxynicotinate in the cytosol. Nicotinic acid 6 Hydroxylase, no gene assigned.
- 2 H+ + NADH + O2 + 6-Hydroxynicotinate → CO2 + H2O + NAD+ + 2,5-Dihydroxypyridine in the cytosol. 6 hydroxynicotinic acid monooxygenase (EC 1.14.13.114), no gene assigned.
- O2 + 2,5-Dihydroxypyridine → H+ + N-Formyl maleamic acid in the cytosol. 2 5 dihydroxypyridine dioxygenase (EC 1.13.11.9), no gene assigned.
- H2O + N-Formyl maleamic acid → Formate + H+ + Maleamate in the cytosol. N Formyl maleate deformylase (EC 3.5.1.106), no gene assigned.
- H2O + Maleamate → Ammonium + Maleate in the cytosol. Pyrazinamidase (EC 3.5.1.107), encoded by bin_50_metaspades__97_3.
- Maleate ⇌ Fumarate in the cytosol. Maleate cis trans isomerase (EC 5.2.1.1), no gene assigned.